Phenylobacterium-zucineum (paromita98/RECONSTRUCTION-OF-GENOME-SCALE-METABOLIC-MODEL): IMPSYN-HIGH-HCO3
Organism: Phenylobacterium zucineum
6 reactions and 4 genes.

- Adenylosuccinate <=> AMP + Fumarate in the cytosol. N6-(1,2-dicarboxyethyl)AMP AMP-lyase (fumarate-forming) (EC 4.3.2.2), encoded by NC_011144_1_1134761_1133478.
- SAICAR <=> H+ + Fumarate + AICAR in the cytosol. 1-(5'-Phosphoribosyl)-5-amino-4-(N-succinocarboxamide)-imidazole AMP-lyase (EC 4.3.2.2), encoded by NC_011144_1_1134761_1133478.
- 10-Formyltetrahydrofolate + AICAR <=> Tetrahydrofolate + FAICAR in the cytosol. 10-Formyltetrahydrofolate:5'-phosphoribosyl-5-amino-4-imidazolecarboxamide formyltransferase (EC 2.1.2.3), encoded by NC_011144_1_3959349_3957796.
- H2O + IMP <=> FAICAR in the cytosol. IMP 1,2-hydrolase (decyclizing) (EC 3.5.4.10), encoded by NC_011144_1_3959349_3957796.
- ATP + H2CO3 + AIR => H+ + ADP + Phosphate + 5'-Phosphoribosyl-4-carboxy-5-aminoimidazole in the cytosol. NCAIR synthetase and NCAIR mutase (EC 6.3.4.18), encoded by NC_011144_1_3728937_3727915.
- ATP + L-Aspartate + 5'-Phosphoribosyl-4-carboxy-5-aminoimidazole => H+ + ADP + Phosphate + SAICAR in the cytosol. 1-(5-Phosphoribosyl)-5-amino-4-carboxyimidazole:L-aspartate ligase (ADP-forming) (EC 6.3.2.6), encoded by NC_011144_1_1131360_1130608.